AGORA2 Helicobacter pylori Hp H 29: genome-scale metabolic model of Helicobacter pylori Hp H 29 (version 2.01)
AGORA2 reconstructs the metabolism of human-associated microbes: drafts from KBase/ModelSEED refined with the DEMETER pipeline (Heinken et al. 2023, PMID 36658342).

The model has 1287 reactions, 1336 metabolites and 625 genes. Metabolites by compartment: cytoplasm 1116, extracellular 110, periplasm 110.
Reactions are grouped by the subsystem they have in other AGORA2 strains.

Subsystems (reactions, genes):
- Transport, periplasmatic: 210, 0
- Glycerophospholipid metabolism: 148, 33
- Exchange/demand reaction: 124, 108
- Fatty acid synthesis: 99, 6
- Nucleotide interconversion: 52, 29
- Cell wall biosynthesis: 35, 26
- Lipopolysaccharide biosynthesis: 31, 20
- Folate metabolism: 25, 21
- Arginine and proline metabolism: 24, 32
- Glycolysis/gluconeogenesis: 20, 19
- Pentose phosphate pathway: 20, 17
- Ubiquinone and other terpenoid-quinone biosynthesis: 19, 8
- Peptide metabolism: 18, 2
- Xenobiotics metabolism: 18, 10
- Valine, leucine, and isoleucine metabolism: 15, 8
- Citric acid cycle: 15, 17
- Glycine, serine, alanine, and threonine metabolism: 15, 17
- NAD metabolism: 15, 13
- Terpenoid backbone biosynthesis: 14, 9
- Lysine metabolism: 13, 17
- Tryptophan metabolism: 13, 20
- Methionine and cysteine metabolism: 13, 12
- Flavonoid, isoflavonoid, and polyphenol metabolism: 13, 8
- Vitamin B6 metabolism: 12, 13
- CoA synthesis: 11, 10
- Purine synthesis: 11, 6
- Miscellaneous: 11, 19
- Vitamin B2 metabolism: 11, 10
- Purine catabolism: 10, 12
- Vitamin B12 metabolism: 10, 1
- Pyruvate metabolism: 10, 18
- Aminosugar metabolism: 10, 12
- Alanine and aspartate metabolism: 10, 10
- Phenylalanine metabolism: 10, 12
- Fatty acid oxidation: 9, 7
- Pyrimidine synthesis: 9, 11
- Fructose and mannose metabolism: 9, 11
- Glutathione metabolism: 8, 5
- Biotin metabolism: 8, 8
- Heme synthesis: 8, 8
- Pyrimidine catabolism: 7, 6
- Propanoate metabolism: 7, 10
- Glutamate metabolism: 7, 8
- Thiamine metabolism: 7, 12
- Tyrosine metabolism: 6, 7
- Pentose and glucuronate interconversions: 6, 7
- Respiration: 6, 6
- Sulfur metabolism: 5, 7
- Urea cycle: 5, 8
- Nucleotide sugar metabolism: 4, 2
- Phenylpropanoid biosynthesis: 4, 2
- Drug metabolism: 4, 1
- Galactose metabolism: 4, 8
- O-glycan degradation: 4, 1
- Vitamin A metabolism: 4, 5
- Beta-alanine metabolism: 3, 4
- N-glycan degradation: 3, 3
- Bile acid metabolism: 3, 1
- Tetrahydrobiopterin metabolism: 3, 3
- Cholesterol metabolism: 3, 2
- Methane metabolism: 3, 2
- Inositol phosphate metabolism: 3, 4
- ROS detoxification: 3, 8
- Ascorbate and aldarate metabolism: 2, 3
- Zeatin biosynthesis: 2, 2
- Aminobenzoate degradation: 2, 2
- Nucleotide salvage pathway: 2, 3
- Atrazine degradation: 2, 2
- Oxidative phosphorylation: 2, 3
- Squalene and cholesterol synthesis: 2, 3
- tRNA Charging: 2, 3
- Glyoxylate and dicarboxylate metabolism: 2, 1
- Selenoamino acid metabolism: 2, 2
- Histidine metabolism: 2, 3
- Taurine and hypotaurine metabolism: 2, 4
- Histone phosphorylation: 2, 4
- Limonene and pinene degradation: 2, 2
- Unassigned: 2, 1
- Benzoate degradation: 1, 1
- Butanoate metabolism: 1, 1
- Carbon fixation pathways in prokaryotes: 1, 2
- Plant polysaccharide degradation: 1, 1
- Steroid metabolism: 1, 1
- Transport, extracellular: 1, 0
- C5-branched dibasic acid metabolism: 1, 2
- Geraniol degradation: 1, 2
- Sphingolipid metabolism: 1, 2
- Naphthalene degradation: 1, 1
- Cyanoamino acid metabolism: 1, 2
- Starch and sucrose metabolism: 1, 1
- Isoquinoline alkaloid biosynthesis: 1, 1
- Others: 1, 2
- CoA catabolism: 1, 1
- Bile acid synthesis: 1, 2
- Reactions with no subsystem: 1, 0